One subsystem of AGORA2 Escherichia coli 88 1467, a genome-scale metabolic model of Escherichia coli 88 1467, version 2.01: 12 reactions and 23 genes.

- L-cysteinylglycine + H2O -> L-cysteine + Glycine in the cytosol. Alanyl Aminopeptidase (Cys-Gly) (EC 3.4.11.1, 3.4.11.2, 3.4.11.23, 3.4.13.-, 3.4.13.18), encoded by (BD99_RS23190 or WP_001018194.1) or BD99_RS00550 or BD99_RS09925 or BD99_RS19005 or BD99_RS22675 or BD99_RS28900 or (WP_000133587.1 or BD99_RS09095) or (BD99_RS28900 or BD99_RS24360).
- ATP + L-cysteine + L-glutamate -> ADP + gamma-L-Glutamyl-L-cysteine + H+ + phosphate in the cytosol. Gamma-Glutamylcysteine Synthetase (EC 6.3.2.2), encoded by WP_000611788.1 or BD99_RS08450.
- ATP + gamma-L-Glutamyl-L-cysteine + Glycine -> ADP + Reduced glutathione + H+ + phosphate in the cytosol. Glutathione Synthetase (EC 6.3.2.3), encoded by WP_000593272.1 or BD99_RS07155.
- 15(S)-HPETE(1-) + 2 Reduced glutathione <-> Oxidized glutathione + H2O + (15S)-15-Hydroxy-5,8,11-cis-13-trans-eicosatetraenoate in the cytosol. Glutathione: 15-HPETE oxidoreductase, encoded by BD99_RS13880 or WP_001154193.1.
- 2 Reduced glutathione + NADP+ <-> Oxidized glutathione + H+ + NADPH in the cytosol. glutathione disulfide reductase (EC 1.8.1.7), encoded by BD99_RS04525.
- 2 Reduced glutathione + Hydrogen peroxide -> Oxidized glutathione + 2 H2O in the cytosol. Glutathione Peroxidase (EC 1.11.1.9), encoded by (WP_001154193.1 or BD99_RS13880) or (BD99_RS13880 or WP_001154193.1).
- (gamma-Glutamylcysteine)n-glycine + Reduced glutathione <-> [Glu(-Cys)]n+1-Gly + Glycine in the cytosol. Glutathione:poly(4-glutamyl-cysteinyl)glycine 4-glutamylcysteinyltransferase, encoded by WP_000595064.1.
- 5-oxoprolinate + ATP + 2 H2O -> ADP + L-glutamate + H+ + phosphate in the cytosol. 5-Oxoproline Amidohydrolase (ATP-Hydrolysing) (Ir) (EC 3.5.2.9), encoded by WP_000105566.1 or BD99_RS07200.
- L-3-Cyanoalanine + L-glutamate + H+ <-> gamma-Glutamyl-beta-cyanoalanine + H2O in the cytosol. (5-Glutamyl)-peptide:amino-acid 5-glutamyltransferase (EC 2.3.2.2), encoded by BD99_RS04915.
- L-3-Cyanoalanine + L-glutamate + 2 H+ -> gamma-Glutamyl-3-aminopropiononitrile + CO2 + H2O in the cytosol. (5-Glutamyl)-peptide:amino-acid 5-glutamyltransferase (EC 2.3.2.2), encoded by BD99_RS04915.
- L-cysteinylglycine + L-glutamate -> Reduced glutathione + H2O in the cytosol. Gamma-glutamyltransferase (EC 2.3.2.2), encoded by BD99_RS04915.
- N1,N8-Bis(glutathionyl)spermidine + Hydroperoxide <-> H2O + ROH + Trypanothione disulfide in the cytosol. trypanothione:hydroperoxide oxidoreductase, encoded by WP_001068682.1 or WP_000152320.1.

Subsystem: Glutathione metabolism